# Microbial metabolism in diverse environments - Nocardia sp. CS682 (part 1 of 3)
KEGG pathway noz01120
Organism: Nocardia sp. CS682 (Prokaryotes > Bacteria > Actinomycetota > Nocardia)
The steps and any description are KEGG's general ones. This genome's genes are matched to them by orthology.
Class: Pathway map

[Reductive pentose phosphate cycle (Calvin cycle) (module M00165, complete in this genome)]
(1) CO2 + D-Ribulose 1,5-bisphosphate <=> 3-Phospho-D-glycerate. D-Ribulose 1,5-bisphosphate + CO2 + H2O <=> 2 3-Phospho-D-glycerate (R00024, EC 4.1.1.39). Catalysed by ribulose-bisphosphate carboxylase large chain: rbcL (DMB37_00980); ribulose-bisphosphate carboxylase small chain: DMB37_00985.
(2) 3-Phospho-D-glycerate <=> 3-Phospho-D-glyceroyl phosphate. ATP + 3-Phospho-D-glycerate <=> ADP + 3-Phospho-D-glyceroyl phosphate (R01512, EC 2.7.2.3). Catalysed by phosphoglycerate kinase: pgk (DMB37_07075).
(3) 3-Phospho-D-glyceroyl phosphate <=> D-Glyceraldehyde 3-phosphate. D-Glyceraldehyde 3-phosphate + Orthophosphate + NAD+ <=> 3-Phospho-D-glyceroyl phosphate + NADH + H+ (R01061, EC 1.2.1.12). Catalysed by glyceraldehyde 3-phosphate dehydrogenase (phosphorylating): gap (DMB37_07080).
(4) D-Glyceraldehyde 3-phosphate <=> Glycerone phosphate (R01015, EC 5.3.1.1). Catalysed by triosephosphate isomerase (TIM): DMB37_07070.
(5) D-Glyceraldehyde 3-phosphate + Glycerone phosphate <=> D-Fructose 1,6-bisphosphate. D-Fructose 1,6-bisphosphate <=> Glycerone phosphate + D-Glyceraldehyde 3-phosphate (R01068, EC 4.1.2.13). Catalysed by fructose-bisphosphate aldolase, class II: DMB37_18165, DMB37_18950.
(6) D-Fructose 1,6-bisphosphate <=> D-Fructose 6-phosphate. D-Fructose 1,6-bisphosphate + H2O <=> D-Fructose 6-phosphate + Orthophosphate (R00762, EC 3.1.3.11). Catalysed by fructose-1,6-bisphosphatase I / sedoheptulose-1,7-bisphosphatase: DMB37_00995; fructose-1,6-bisphosphatase II: glpX (DMB37_14890).
(7) D-Fructose 6-phosphate + D-Glyceraldehyde 3-phosphate <=> D-Erythrose 4-phosphate + D-Xylulose 5-phosphate (R01067, EC 2.2.1.1). Catalysed by transketolase: DMB37_06920.
(8) D-Erythrose 4-phosphate + Glycerone phosphate <=> Sedoheptulose 1,7-bisphosphate. Sedoheptulose 1,7-bisphosphate <=> Glycerone phosphate + D-Erythrose 4-phosphate (R01829, EC 4.1.2.13). Catalysed by fructose-bisphosphate aldolase, class II: DMB37_18165, DMB37_18950.
(9) From the product of step 7: D-Erythrose 4-phosphate + D-Fructose 6-phosphate <=> Sedoheptulose 7-phosphate + D-Glyceraldehyde 3-phosphate. Sedoheptulose 7-phosphate + D-Glyceraldehyde 3-phosphate <=> D-Erythrose 4-phosphate + D-Fructose 6-phosphate (R08575, EC 2.2.1.2). Catalysed by transaldolase: tal (DMB37_06925).
(10) From the product of step 8: Sedoheptulose 1,7-bisphosphate <=> Sedoheptulose 7-phosphate. Sedoheptulose 1,7-bisphosphate + H2O <=> Sedoheptulose 7-phosphate + Orthophosphate (R01845, EC 3.1.3.11, 3.1.3.37). Catalysed by fructose-1,6-bisphosphatase I / sedoheptulose-1,7-bisphosphatase: DMB37_00995.
(11) Sedoheptulose 7-phosphate + D-Glyceraldehyde 3-phosphate <=> D-Ribose 5-phosphate + D-Xylulose 5-phosphate (R01641, EC 2.2.1.1). Catalysed by transketolase: DMB37_06920.
(12) D-Ribose 5-phosphate <=> D-Ribulose 5-phosphate (R01056, EC 5.3.1.6). Catalysed by ribose 5-phosphate isomerase B: DMB37_18795, DMB37_29400.
(13) From the product of step 11: D-Xylulose 5-phosphate <=> D-Ribulose 5-phosphate. D-Ribulose 5-phosphate <=> D-Xylulose 5-phosphate (R01529, EC 5.1.3.1). Catalysed by ribulose-phosphate 3-epimerase: rpe (DMB37_07150).
(14) D-Ribulose 5-phosphate <=> D-Ribulose 1,5-bisphosphate. ATP + D-Ribulose 5-phosphate <=> ADP + D-Ribulose 1,5-bisphosphate (R01523, EC 2.7.1.19). Catalysed by phosphoribulokinase: DMB37_01000.

[Methylcitrate cycle (module M00982, complete in this genome)]
(1) Oxaloacetate + Propanoyl-CoA <=> 2-Methylcitrate. 2-Methylcitrate + CoA <=> Propanoyl-CoA + Oxaloacetate + H2O (R00931, EC 2.3.3.5). Catalysed by 2-methylcitrate synthase: DMB37_10445.
(2) 2-Methylcitrate <=> 2-Methyl-trans-aconitate. Reaction R11263. No gene is listed for this step.
(3) 2-Methyl-trans-aconitate <=> (Z)-But-2-ene-1,2,3-tricarboxylate. Reaction R11264. No gene is listed for this step.
  Alternative to steps 2-3: 2-Methylcitrate <=> (Z)-But-2-ene-1,2,3-tricarboxylate. 2-Methylcitrate <=> (Z)-But-2-ene-1,2,3-tricarboxylate + H2O (R04424, EC 4.2.1.79). Catalysed by 2-methylcitrate dehydratase: DMB37_10460.
(4) (Z)-But-2-ene-1,2,3-tricarboxylate <=> (2S,3R)-3-Hydroxybutane-1,2,3-tricarboxylate. (2S,3R)-3-Hydroxybutane-1,2,3-tricarboxylate <=> (Z)-But-2-ene-1,2,3-tricarboxylate + H2O (R04425, EC 4.2.1.99). Catalysed by aconitate hydratase A / 2-methylisocitrate dehydratase: acnA (DMB37_06560).
(5) (2S,3R)-3-Hydroxybutane-1,2,3-tricarboxylate <=> Succinate. (2S,3R)-3-Hydroxybutane-1,2,3-tricarboxylate <=> Pyruvate + Succinate (R00409, EC 4.1.3.30). Catalysed by isocitrate/methylisocitrate lyase: DMB37_17990; methylisocitrate lyase: prpB (DMB37_10450).
(6) Succinate <=> Fumarate. Quinone + Succinate <=> Hydroquinone + Fumarate (R02164, EC 1.3.5.1). Catalysed by succinate dehydrogenase flavoprotein subunit: DMB37_20640, DMB37_26390; succinate dehydrogenase iron-sulfur subunit: DMB37_20645, DMB37_26385; succinate dehydrogenase cytochrome b subunit: sdhC (DMB37_26400); succinate dehydrogenase membrane anchor subunit: DMB37_26395.
(7) Fumarate <=> (S)-Malate. (S)-Malate <=> Fumarate + H2O (R01082, EC 4.2.1.2). Catalysed by fumarate hydratase, class I: DMB37_06060; fumarate hydratase, class II: aspA (DMB37_14895).
(8) (S)-Malate <=> Oxaloacetate. (S)-Malate + NAD+ <=> Oxaloacetate + NADH + H+ (R00342, EC 1.1.1.37). Catalysed by malate dehydrogenase: DMB37_07595. Alternatively: (S)-Malate + Quinone <=> Oxaloacetate + Hydroquinone (R00361, EC 1.1.5.4). Catalysed by malate dehydrogenase (quinone): DMB37_09445.

[Ectoine biosynthesis, aspartate => ectoine (module M00033, complete in this genome)]
(1) L-Aspartate <=> 4-Phospho-L-aspartate. ATP + L-Aspartate <=> ADP + 4-Phospho-L-aspartate (R00480, EC 2.7.2.4). Catalysed by aspartate kinase: DMB37_22690.
(2) 4-Phospho-L-aspartate <=> L-Aspartate 4-semialdehyde. L-Aspartate 4-semialdehyde + Orthophosphate + NADP+ <=> 4-Phospho-L-aspartate + NADPH + H+ (R02291, EC 1.2.1.11). Catalysed by aspartate-semialdehyde dehydrogenase: DMB37_22695.
(3) L-Aspartate 4-semialdehyde <=> L-2,4-Diaminobutanoate. L-Glutamate + L-Aspartate 4-semialdehyde <=> 2-Oxoglutarate + L-2,4-Diaminobutanoate (R06977, EC 2.6.1.76). Catalysed by diaminobutyrate-2-oxoglutarate transaminase: ectB (DMB37_05130).
(4) L-2,4-Diaminobutanoate <=> N(gamma)-Acetyldiaminobutyrate. L-2,4-Diaminobutanoate + Acetyl-CoA <=> N(gamma)-Acetyldiaminobutyrate + CoA (R06978, EC 2.3.1.178). Catalysed by L-2,4-diaminobutyric acid acetyltransferase: ectA (DMB37_05135).
(5) N(gamma)-Acetyldiaminobutyrate <=> Ectoine. N(gamma)-Acetyldiaminobutyrate <=> H2O + Ectoine (R06979, EC 4.2.1.108). Catalysed by L-ectoine synthase: ectC (DMB37_05125).

[Assimilatory sulfate reduction, sulfate => H2S (module M00176, complete in this genome)]
(1) Sulfate <=> Adenylyl sulfate. ATP + Sulfate <=> Diphosphate + Adenylyl sulfate (R00529, EC 2.7.7.4). Catalysed by bifunctional enzyme CysN/CysC: cysC (DMB37_38955); sulfate adenylyltransferase subunit 1: DMB37_30290; sulfate adenylyltransferase subunit 2: DMB37_30295, DMB37_38960.
(2) Adenylyl sulfate <=> 3'-Phosphoadenylyl sulfate. ATP + Adenylyl sulfate <=> ADP + 3'-Phosphoadenylyl sulfate (R00509, EC 2.7.1.25). Catalysed by bifunctional enzyme CysN/CysC: cysC.
(3) 3'-Phosphoadenylyl sulfate <=> Sulfite. Thioredoxin + 3'-Phosphoadenylyl sulfate <=> Thioredoxin disulfide + Sulfite + Adenosine 3',5'-bisphosphate (R02021, EC 1.8.4.8). Catalysed by phosphoadenosine phosphosulfate reductase: DMB37_30300.
(4) Sulfite <=> Hydrogen sulfide. Hydrogen sulfide + 3 NADP+ + 3 H2O <=> Sulfite + 3 NADPH + 3 H+ (R00858, EC 1.8.1.2). Catalysed by sulfite reductase (NADPH) flavoprotein alpha-component: DMB37_17370. Alternatively: Hydrogen sulfide + 6 Oxidized ferredoxin + 3 H2O <=> Sulfite + 6 Reduced ferredoxin + 6 H+ (R00859, EC 1.8.7.1). Catalysed by sulfite reductase (ferredoxin): DMB37_30305.

[Dissimilatory nitrate reduction, nitrate => ammonia (module M00530, complete in this genome)]
(1) Nitrate <=> Nitrite. Nitrite + Acceptor + H2O <=> Nitrate + Reduced acceptor (R00798, EC 1.7.99.-). Catalysed by nitrate reductase / nitrite oxidoreductase, alpha subunit: DMB37_02490; nitrate reductase / nitrite oxidoreductase, beta subunit: narH (DMB37_02485); nitrate reductase gamma subunit: narI (DMB37_02475), DMB37_28935. Alternatively: Nitrate + Hydroquinone <=> Nitrite + Quinone + H2O (R09497, EC 1.7.5.1). Catalysed by nitrate reductase / nitrite oxidoreductase, alpha subunit: DMB37_02490; nitrate reductase / nitrite oxidoreductase, beta subunit: narH; nitrate reductase gamma subunit: narI, DMB37_28935.
(2) Nitrite <=> Ammonia. Ammonia + 3 NAD+ + 2 H2O <=> Nitrite + 3 NADH + 3 H+ (R00787, EC 1.7.1.15). Catalysed by nitrite reductase (NADH) large subunit: DMB37_13500; nitrite reductase (NADH) small subunit: nirD (DMB37_02460), nirD (DMB37_13495).

[Phosphate acetyltransferase-acetate kinase pathway, acetyl-CoA => acetate (module M00579, complete in this genome)]
(1) Acetyl-CoA <=> Acetyl phosphate. Acetyl-CoA + Orthophosphate <=> CoA + Acetyl phosphate (R00230, EC 2.3.1.8). Catalysed by phosphate acetyltransferase: DMB37_18785.
(2) Acetyl phosphate <=> Acetate. ATP + Acetate <=> ADP + Acetyl phosphate (R00315, EC 2.7.2.1). Catalysed by acetate kinase: DMB37_18780.

[Reductive citrate cycle (Arnon-Buchanan cycle) (module M00173, partly present)]
(1) Acetyl-CoA <=> Pyruvate. 2 Reduced ferredoxin + Acetyl-CoA + CO2 + 2 H+ <=> 2 Oxidized ferredoxin + Pyruvate + CoA (R01196, EC 1.2.7.11). Catalysed by 2-oxoglutarate/2-oxoacid ferredoxin oxidoreductase subunit alpha: DMB37_07585; 2-oxoglutarate/2-oxoacid ferredoxin oxidoreductase subunit beta: DMB37_07590.
(2) Pyruvate <=> Phosphoenolpyruvate. ATP + Pyruvate + H2O <=> AMP + Phosphoenolpyruvate + Orthophosphate (R00199, EC 2.7.9.2). Catalysed by pyruvate, water dikinase: DMB37_40000.
(3) Phosphoenolpyruvate <=> Oxaloacetate. Orthophosphate + Oxaloacetate <=> H2O + Phosphoenolpyruvate + CO2 (R00345, EC 4.1.1.31). Catalysed by phosphoenolpyruvate carboxylase: DMB37_33390.
  Alternative to steps 2-3: Pyruvate <=> Oxaloacetate. ATP + Pyruvate + HCO3- <=> ADP + Orthophosphate + Oxaloacetate (R00344, EC 6.4.1.1). Catalysed by pyruvate carboxylase: DMB37_10415.
(4) Oxaloacetate <=> (S)-Malate. Reaction R00342 (DMB37_07595), as in step 8 of module M00982.
(5) (S)-Malate <=> Fumarate. Reaction R01082 (DMB37_06060, aspA), as in step 7 of module M00982.
(6) Fumarate <=> Succinate. Reaction R02164 (DMB37_20640, DMB37_26390, DMB37_20645, DMB37_26385, sdhC, DMB37_26395), as in step 6 of module M00982.
(7) Succinate <=> Succinyl-CoA. ATP + Succinate + CoA <=> ADP + Orthophosphate + Succinyl-CoA (R00405, EC 6.2.1.5). Catalysed by succinyl-CoA synthetase alpha subunit: DMB37_16470; succinyl-CoA synthetase beta subunit: DMB37_16475.
(8) Succinyl-CoA <=> 2-Oxoglutarate. 2 Reduced ferredoxin + Succinyl-CoA + CO2 + 2 H+ <=> 2 Oxidized ferredoxin + 2-Oxoglutarate + CoA (R01197, EC 1.2.7.11, 1.2.7.3). Catalysed by 2-oxoglutarate/2-oxoacid ferredoxin oxidoreductase subunit alpha: DMB37_07585; 2-oxoglutarate/2-oxoacid ferredoxin oxidoreductase subunit beta: DMB37_07590.
(9) 2-Oxoglutarate <=> Isocitrate. Isocitrate + NADP+ <=> 2-Oxoglutarate + CO2 + NADPH + H+ (R00267, EC 1.1.1.42). Catalysed by isocitrate dehydrogenase: DMB37_26200.
(10) Isocitrate <=> cis-Aconitate. Isocitrate <=> cis-Aconitate + H2O (R01900, EC 4.2.1.3). Catalysed by aconitate hydratase A / 2-methylisocitrate dehydratase: acnA.
(11) cis-Aconitate <=> Citrate. Citrate <=> cis-Aconitate + H2O (R01325, EC 4.2.1.3). Catalysed by aconitate hydratase A / 2-methylisocitrate dehydratase: acnA.
(12) Citrate <=> (3S)-Citryl-CoA. Reaction R01322. No gene is listed for this step.
(13) (3S)-Citryl-CoA <=> Oxaloacetate + Acetyl-CoA. Reaction R00354. No gene is listed for this step.

[Pentose phosphate pathway (Pentose phosphate cycle) (module M00004, partly present)]
(1) beta-D-Glucose 6-phosphate <=> D-Glucono-1,5-lactone 6-phosphate. Reaction R02736 or R10907. No gene is listed for this step.
(2) D-Glucono-1,5-lactone 6-phosphate <=> 6-Phospho-D-gluconate. D-Glucono-1,5-lactone 6-phosphate + H2O <=> 6-Phospho-D-gluconate (R02035, EC 3.1.1.31). Catalysed by 6-phosphogluconolactonase: pgl (DMB37_06940); 6-phosphogluconolactonase: DMB37_12115.
(3) 6-Phospho-D-gluconate <=> D-Ribulose 5-phosphate. 6-Phospho-D-gluconate + NADP+ <=> D-Ribulose 5-phosphate + CO2 + NADPH + H+ (R01528, EC 1.1.1.44). Catalysed by 6-phosphogluconate dehydrogenase: DMB37_11970, gnd (DMB37_19615). Alternatively: 6-Phospho-D-gluconate + NAD+ <=> D-Ribulose 5-phosphate + CO2 + NADH + H+ (R10221, EC 1.1.1.343). Catalysed by 6-phosphogluconate dehydrogenase: DMB37_11970, gnd.
(4) D-Ribulose 5-phosphate <=> D-Xylulose 5-phosphate. Reaction R01529 (rpe), as in step 13 of module M00165.
(5) From the product of step 3: D-Ribulose 5-phosphate <=> D-Ribose 5-phosphate. Reaction R01056 (DMB37_18795, DMB37_29400), as in step 12 of module M00165.
(6) D-Ribose 5-phosphate + D-Xylulose 5-phosphate <=> Sedoheptulose 7-phosphate + D-Glyceraldehyde 3-phosphate. Reaction R01641 (DMB37_06920), as in step 11 of module M00165.
(7) Sedoheptulose 7-phosphate + D-Glyceraldehyde 3-phosphate <=> D-Erythrose 4-phosphate + D-Fructose 6-phosphate. Reaction R08575 (tal), as in step 9 of module M00165.
(8) D-Erythrose 4-phosphate + D-Xylulose 5-phosphate <=> D-Fructose 6-phosphate + D-Glyceraldehyde 3-phosphate. Reaction R01067 (DMB37_06920), as in step 7 of module M00165.
(9) D-Fructose 6-phosphate <=> alpha-D-Glucose 6-phosphate. alpha-D-Glucose 6-phosphate <=> D-Fructose 6-phosphate (R13199, EC 5.3.1.9). Catalysed by glucose-6-phosphate isomerase: DMB37_16510.
(10) alpha-D-Glucose 6-phosphate <=> beta-D-Glucose 6-phosphate (R02739, EC 5.3.1.9). Catalysed by glucose-6-phosphate isomerase: DMB37_16510.

[F420 biosynthesis, archaea (module M00378, partly present)]
(1) 5-Amino-6-(1-D-ribitylamino)uracil <=> 5-Amino-5-(4-hydroxybenzyl)-6-(D-ribitylimino)-5,6-dihydrouracil. 5-Amino-6-(1-D-ribitylamino)uracil + L-Tyrosine + S-Adenosyl-L-methionine <=> 5-Amino-5-(4-hydroxybenzyl)-6-(D-ribitylimino)-5,6-dihydrouracil + Iminoglycine + L-Methionine + 5'-Deoxyadenosine (R12161, EC 2.5.1.147). Catalysed by FO synthase: fbiC (DMB37_14595).
(2) 5-Amino-5-(4-hydroxybenzyl)-6-(D-ribitylimino)-5,6-dihydrouracil <=> 7,8-Didemethyl-8-hydroxy-5-deazariboflavin. 5-Amino-5-(4-hydroxybenzyl)-6-(D-ribitylimino)-5,6-dihydrouracil + S-Adenosyl-L-methionine <=> 7,8-Didemethyl-8-hydroxy-5-deazariboflavin + Ammonia + L-Methionine + 5'-Deoxyadenosine (R12162, EC 4.3.1.32). Catalysed by FO synthase: fbiC.
(3) New starting compound: (2S)-2-Phospholactate <=> (2S)-Lactyl-2-diphospho-5'-guanosine. (2S)-2-Phospholactate + GTP <=> (2S)-Lactyl-2-diphospho-5'-guanosine + Diphosphate (R09397, EC 2.7.7.68). Catalysed by 2-phospho-L-lactate/phosphoenolpyruvate guanylyltransferase: cofC (DMB37_10555).
(4) (2S)-Lactyl-2-diphospho-5'-guanosine + 7,8-Didemethyl-8-hydroxy-5-deazariboflavin <=> Coenzyme F420-0. 7,8-Didemethyl-8-hydroxy-5-deazariboflavin + (2S)-Lactyl-2-diphospho-5'-guanosine <=> Coenzyme F420-0 + GMP (R09398, EC 2.7.8.28). Catalysed by LPPG:FO 2-phospho-L-lactate transferase: DMB37_13820.
(5) Coenzyme F420-0 <=> Coenzyme F420-1. Coenzyme F420-0 + GTP + L-Glutamate <=> Coenzyme F420-1 + GDP + Orthophosphate (R09399, EC 6.3.2.31). Catalysed by dehydro coenzyme F420 reductase / coenzyme F420-0:L-glutamate ligase / coenzyme F420-1:gamma-L-glutamate ligase: DMB37_13815.
(6) Coenzyme F420-1 <=> Coenzyme F420. Coenzyme F420-1 + GTP + L-Glutamate <=> Coenzyme F420 + GDP + Orthophosphate (R09400, EC 6.3.2.34). Catalysed by dehydro coenzyme F420 reductase / coenzyme F420-0:L-glutamate ligase / coenzyme F420-1:gamma-L-glutamate ligase: DMB37_13815.

[Semi-phosphorylative Entner-Doudoroff pathway, gluconate => glycerate-3P (module M00308, partly present)]
(1) D-Gluconic acid <=> 2-Dehydro-3-deoxy-D-gluconate. Reaction R01538. No gene is listed for this step.
(2) 2-Dehydro-3-deoxy-D-gluconate <=> 2-Dehydro-3-deoxy-6-phospho-D-gluconate. ATP + 2-Dehydro-3-deoxy-D-gluconate <=> ADP + 2-Dehydro-3-deoxy-6-phospho-D-gluconate (R01541, EC 2.7.1.45). Catalysed by 2-dehydro-3-deoxygluconokinase: DMB37_33445.
(3) 2-Dehydro-3-deoxy-6-phospho-D-gluconate <=> D-Glyceraldehyde 3-phosphate + Pyruvate (R05605, EC 4.1.2.14). Catalysed by 2-dehydro-3-deoxyphosphogluconate aldolase / (4S)-4-hydroxy-2-oxoglutarate aldolase: DMB37_33460.
(4) D-Glyceraldehyde 3-phosphate <=> 3-Phospho-D-glyceroyl phosphate. Reaction R01061 (gap), as in step 3 of module M00165.
(5) 3-Phospho-D-glyceroyl phosphate <=> 3-Phospho-D-glycerate. Reaction R01512 (pgk), as in step 2 of module M00165.

[Coenzyme M biosynthesis (module M00358, partly present)]
(1) Phosphoenolpyruvate <=> (2R)-O-Phospho-3-sulfolactate. Reaction R07476. No gene is listed for this step.
(2) (2R)-O-Phospho-3-sulfolactate <=> (2R)-3-Sulfolactate. (2R)-O-Phospho-3-sulfolactate + H2O <=> (2R)-3-Sulfolactate + Orthophosphate (R05789, EC 3.1.3.71). Catalysed by 2-phosphosulfolactate phosphatase: DMB37_38650.
(3) (2R)-3-Sulfolactate <=> 3-Sulfopyruvate. (2R)-3-Sulfolactate + NAD+ <=> 3-Sulfopyruvate + NADH + H+ (R07136, EC 1.1.1.37). Catalysed by malate dehydrogenase: DMB37_07595.
(4) 3-Sulfopyruvate <=> Sulfoacetaldehyde. 3-Sulfopyruvate <=> Sulfoacetaldehyde + CO2 (R05774, EC 4.1.1.79). Catalysed by sulfopyruvate decarboxylase subunit alpha: DMB37_06180; sulfopyruvate decarboxylase subunit beta: DMB37_06175.
(5) Sulfoacetaldehyde <=> Coenzyme M. Reaction R09153. No gene is listed for this step.

[Further reactions]
  Acetyl-CoA <=> Malonyl-CoA. ATP + Acetyl-CoA + HCO3- <=> ADP + Orthophosphate + Malonyl-CoA (R00742, EC 6.4.1.2). Catalysed by acetyl-CoA carboxylase, biotin carboxylase subunit: DMB37_03510, DMB37_38030; acetyl-CoA carboxylase biotin carboxyl carrier protein: DMB37_03545, DMB37_13615, DMB37_38025; acetyl-CoA/propionyl-CoA/long-chain acyl-CoA carboxylase, biotin carboxylase, biotin carboxyl carrier protein: DMB37_26695; acetyl-CoA/propionyl-CoA carboxylase carboxyl transferase subunit: DMB37_31470.
  3-Hydroxypropionyl-CoA <=> Propenoyl-CoA. 3-Hydroxypropionyl-CoA <=> Propenoyl-CoA + H2O (R03045, EC 4.2.1.17). Catalysed by enoyl-CoA hydratase: DMB37_08250, DMB37_11080, DMB37_27015; 3-hydroxyacyl-CoA dehydrogenase / enoyl-CoA hydratase / 3-hydroxybutyryl-CoA epimerase: DMB37_22465.
  Propenoyl-CoA <=> Propanoyl-CoA. Propanoyl-CoA + NADP+ <=> Propenoyl-CoA + NADPH + H+ (R00919, EC 1.3.1.-). Catalysed by acrylyl-CoA reductase (NADPH): DMB37_20705.
  Propanoyl-CoA <=> (S)-Methylmalonyl-CoA. ATP + Propanoyl-CoA + HCO3- <=> ADP + Orthophosphate + (S)-Methylmalonyl-CoA (R01859, EC 6.4.1.3). Catalysed by propionyl-CoA carboxylase alpha subunit: DMB37_18705; acetyl-CoA/propionyl-CoA/long-chain acyl-CoA carboxylase, biotin carboxylase, biotin carboxyl carrier protein: DMB37_26695; acetyl-CoA/propionyl-CoA carboxylase carboxyl transferase subunit: DMB37_31470; propionyl-CoA/long-chain acyl-CoA carboxylase carboxyl transferase subunit: DMB37_26720.
  (S)-Methylmalonyl-CoA <=> (R)-Methylmalonyl-CoA. (R)-Methylmalonyl-CoA <=> (S)-Methylmalonyl-CoA (R02765, EC 5.1.99.1). Catalysed by methylmalonyl-CoA/ethylmalonyl-CoA epimerase: mce (DMB37_27270).
  (R)-Methylmalonyl-CoA <=> Succinyl-CoA (R00833, EC 5.4.99.2). Catalysed by methylmalonyl-CoA mutase: DMB37_40375, DMB37_40380.
  Crotonoyl-CoA <=> (S)-3-Hydroxybutanoyl-CoA. (S)-3-Hydroxybutanoyl-CoA <=> Crotonoyl-CoA + H2O (R03026, EC 4.2.1.17). Catalysed by enoyl-CoA hydratase: DMB37_08250, DMB37_11080, DMB37_27015; 3-hydroxyacyl-CoA dehydrogenase / enoyl-CoA hydratase / 3-hydroxybutyryl-CoA epimerase: DMB37_22465.
  (S)-3-Hydroxybutanoyl-CoA <=> Acetoacetyl-CoA. (S)-3-Hydroxybutanoyl-CoA + NAD+ <=> Acetoacetyl-CoA + NADH + H+ (R01975, EC 1.1.1.35). Catalysed by 3-hydroxyacyl-CoA dehydrogenase / enoyl-CoA hydratase / 3-hydroxybutyryl-CoA epimerase: DMB37_22465.
  Acetoacetyl-CoA <=> Acetyl-CoA. 2 Acetyl-CoA <=> CoA + Acetoacetyl-CoA (R00238, EC 2.3.1.16, 2.3.1.9). Catalysed by acetyl-CoA C-acetyltransferase: DMB37_15160, DMB37_19375, DMB37_19635, DMB37_20630, DMB37_22460, DMB37_23700, DMB37_23765, DMB37_23785, DMB37_27275, DMB37_34355, DMB37_34365, DMB37_34680; acetyl-CoA acyltransferase: DMB37_23700, DMB37_23765, DMB37_11495, DMB37_13720, DMB37_20165, DMB37_24360, DMB37_26235.
  2-Hydroxymuconate <=> gamma-Oxalocrotonate (R03966, EC 5.3.2.6). Catalysed by 4-oxalocrotonate tautomerase: DMB37_08545.
  2-Hydroxy-2,4-pentadienoate <=> 4-Hydroxy-2-oxopentanoate. 2-Hydroxy-2,4-pentadienoate + H2O <=> 4-Hydroxy-2-oxopentanoate (R02601, EC 4.2.1.80). Catalysed by 2-keto-4-pentenoate hydratase: DMB37_23565.
  4-Hydroxy-2-oxopentanoate <=> Pyruvate + Acetaldehyde. Acetaldehyde + Pyruvate <=> 4-Hydroxy-2-oxopentanoate (R00750, EC 4.1.3.39). Catalysed by 4-hydroxy 2-oxovalerate aldolase: dmpG (DMB37_23575).
  Acetaldehyde <=> Acetyl-CoA. Acetaldehyde + CoA + NAD+ <=> Acetyl-CoA + NADH + H+ (R00228, EC 1.2.1.10). Catalysed by acetaldehyde dehydrogenase: DMB37_23570.
  2-Hydroxy-5-methyl-cis,cis-muconate <=> 2-Oxo-5-methyl-cis-muconate (R05389, EC 5.3.2.6). Catalysed by 4-oxalocrotonate tautomerase: DMB37_08545.
  (2S)-Ethylmalonyl-CoA <=> (2R)-Ethylmalonyl-CoA (R09979, EC 5.1.99.1). Catalysed by methylmalonyl-CoA/ethylmalonyl-CoA epimerase: mce.
  Oxaloacetate + Acetyl-CoA <=> Citrate. Citrate + CoA <=> Acetyl-CoA + H2O + Oxaloacetate (R00351, EC 2.3.3.1, 2.3.3.5). Catalysed by citrate synthase: DMB37_24670, DMB37_24685; 2-methylcitrate synthase: DMB37_10445.
  Isocitrate <=> Oxalosuccinate. Isocitrate + NADP+ <=> Oxalosuccinate + NADPH + H+ (R01899, EC 1.1.1.42). Catalysed by isocitrate dehydrogenase: DMB37_26200.
  Oxalosuccinate <=> 2-Oxoglutarate. Oxalosuccinate <=> 2-Oxoglutarate + CO2 (R00268, EC 1.1.1.42). Catalysed by isocitrate dehydrogenase: DMB37_26200.
  2-Oxoglutarate <=> L-Glutamate. L-Glutamate + NADP+ + H2O <=> 2-Oxoglutarate + Ammonia + NADPH + H+ (R00248, EC 1.4.1.13). Catalysed by glutamate synthase (NADPH) large chain: DMB37_21300; glutamate synthase (NADPH) small chain: gltD (DMB37_21305).
  L-Glutamate <=> L-threo-3-Methylaspartate. L-threo-3-Methylaspartate <=> L-Glutamate (R00262, EC 5.4.99.1). Catalysed by methylaspartate mutase sigma subunit: DMB37_03330; methylaspartate mutase epsilon subunit: DMB37_03315.
  5-Oxopentanoate <=> Glutarate. 5-Oxopentanoate + NAD+ + H2O <=> Glutarate + NADH + H+ (R02401, EC 1.2.1.20). Catalysed by succinate-semialdehyde dehydrogenase / glutarate-semialdehyde dehydrogenase: gabD2 (DMB37_00310), DMB37_01115, gabD2 (DMB37_06220), DMB37_16505, DMB37_25045, DMB37_34590.
  (S)-2-Hydroxyglutarate <=> 2-Oxoglutarate. (S)-2-Hydroxyglutarate + Quinone <=> 2-Oxoglutarate + Hydroquinone (R12217, EC 1.1.5.13). Catalysed by (S)-2-hydroxyglutarate dehydrogenase: DMB37_20780.
  Glutaryl-CoA <=> Crotonoyl-CoA. Glutaryl-CoA + Electron-transferring flavoprotein <=> Crotonoyl-CoA + Reduced electron-transferring flavoprotein + CO2 (R02488, EC 1.3.8.6). Catalysed by glutaryl-CoA dehydrogenase: DMB37_15110.
  L-2-Aminoadipate 6-semialdehyde <=> L-2-Aminoadipate (R13037). Catalysed by L-aminoadipate-semialdehyde dehydrogenase: DMB37_26655.
  Glycine <=> L-Serine. 5,10-Methylenetetrahydrofolate + Glycine + H2O <=> Tetrahydrofolate + L-Serine (R00945, EC 2.1.2.1). Catalysed by glycine hydroxymethyltransferase: DMB37_02115, DMB37_14970.
  D-Glycerate <=> 2-Phospho-D-glycerate. D-Glycerate + ATP <=> 2-Phospho-D-glycerate + ADP (R08572, EC 2.7.1.165). Catalysed by glycerate 2-kinase: DMB37_19885, DMB37_37695, DMB37_37715.
  2-Phospho-D-glycerate <=> Phosphoenolpyruvate. 2-Phospho-D-glycerate <=> Phosphoenolpyruvate + H2O (R00658, EC 4.2.1.11). Catalysed by enolase 1/2/3: DMB37_15790.
  trans-Cinnamate <=> cis-3-(3-Carboxyethenyl)-3,5-cyclohexadiene-1,2-diol. trans-Cinnamate + Oxygen + NADH + H+ <=> cis-3-(3-Carboxyethenyl)-3,5-cyclohexadiene-1,2-diol + NAD+ (R06783, EC 1.14.12.19). Catalysed by 3-phenylpropionate/trans-cinnamate dioxygenase ferredoxin reductase component: DMB37_29385, DMB37_36440; 3-phenylpropionate/trans-cinnamate dioxygenase ferredoxin component: DMB37_02155.
  2-(1,2-Epoxy-1,2-dihydrophenyl)acetyl-CoA <=> 2-Oxepin-2(3H)-ylideneacetyl-CoA (R09837, EC 5.3.3.18). Catalysed by 2-(1,2-epoxy-1,2-dihydrophenyl)acetyl-CoA isomerase: DMB37_10505.
  3-Oxo-5,6-dehydrosuberyl-CoA <=> 5-Carboxy-2-pentenoyl-CoA. 3-Oxo-5,6-dehydrosuberyl-CoA + CoA <=> 5-Carboxy-2-pentenoyl-CoA + Acetyl-CoA (R09839, EC 2.3.1.223). Catalysed by 2-(1,2-epoxy-1,2-dihydrophenyl)acetyl-CoA isomerase: DMB37_10505.
  5-Carboxy-2-pentenoyl-CoA <=> (3S)-3-Hydroxyadipyl-CoA. 5-Carboxy-2-pentenoyl-CoA + H2O <=> (3S)-3-Hydroxyadipyl-CoA (R06942, EC 4.2.1.17). Catalysed by enoyl-CoA hydratase: DMB37_08250, DMB37_11080, DMB37_27015; 3-hydroxyacyl-CoA dehydrogenase / enoyl-CoA hydratase / 3-hydroxybutyryl-CoA epimerase: DMB37_22465.
  (3S)-3-Hydroxyadipyl-CoA <=> 3-Oxoadipyl-CoA. (3S)-3-Hydroxyadipyl-CoA + NAD+ <=> 3-Oxoadipyl-CoA + NADH + H+ (R06941, EC 1.1.1.157, 1.1.1.35). Catalysed by 3-hydroxybutyryl-CoA dehydrogenase: DMB37_01220, DMB37_02700, DMB37_17985; 3-hydroxyacyl-CoA dehydrogenase / enoyl-CoA hydratase / 3-hydroxybutyryl-CoA epimerase: DMB37_22465.
  3-Oxoadipyl-CoA <=> Succinyl-CoA. Succinyl-CoA + Acetyl-CoA <=> CoA + 3-Oxoadipyl-CoA (R00829, EC 2.3.1.16). Catalysed by acetyl-CoA acyltransferase: DMB37_23700, DMB37_23765, DMB37_11495, DMB37_13720, DMB37_20165, DMB37_24360, DMB37_26235.
